# Cardiolipin Biosynthesis CL(10:0/14:0/i-14:0/i-19:0) (SMP0599539)

Organism: Rattus norvegicus
Category: Metabolite Pathway / Metabolic
Propagated by homology from SMP0177678

## Description
Cardiolipin (CL) is an important component of the inner mitochondrial membrane where it constitutes about 20% of the total lipid composition. It is essential for the optimal function of numerous enzymes that are involved in mitochondrial energy metabolism (Wikipedia). Cardiolipin biosynthesis occurs mainly in the mitochondria, but there also exists an alternative synthesis route for CDP-diacylglycerol that takes place in the endoplasmic reticulum. This second route may supplement this pathway. All membrane-localized enzymes are coloured dark green in the image. First, dihydroxyacetone phosphate (or glycerone phosphate) from glycolysis is used by the cytosolic enzyme glycerol-3-phosphate dehydrogenase [NAD(+)] to synthesize sn-glycerol 3-phosphate. Second, the mitochondrial outer membrane enzyme glycerol-3-phosphate acyltransferase esterifies an acyl-group to the sn-1 position of sn-glycerol 3-phosphate to form 1-acyl-sn-glycerol 3-phosphate (lysophosphatidic acid or LPA). Third, the enzyme 1-acyl-sn-glycerol-3-phosphate acyltransferase converts LPA into phosphatidic acid (PA or 1,2-diacyl-sn-glycerol 3-phosphate) by esterifying an acyl-group to the sn-2 position of the glycerol backbone. PA is then transferred to the inner mitochondrial membrane to continue cardiolipin synthesis. Fourth, magnesium-dependent phosphatidate cytidylyltransferase catalyzes the conversion of PA into CDP-diacylglycerol. Fifth, CDP-diacylglycerol--glycerol-3-phosphate 3-phosphatidyltransferase synthesizes phosphatidylglycerophosphate (PGP). Sixth, phosphatidylglycerophosphatase and protein-tyrosine phosphatase dephosphorylates PGP to form phosphatidylglycerol (PG). Last, cardiolipin synthase catalyzes the synthesis of cardiolipin by transferring a phosphatidyl group from a second CDP-diacylglycerol to PG. It requires a divalent metal cation cofactor.

## References
PMID 15057822, PMID 22673903, PMID 15489334, PMID 15632090